blankName (saracardoso/Metabolic_Models): Biotin metabolism
Organism: Homo sapiens
14 reactions and 4 genes.

1. MAR07662, EC 3.5.1.12
   biocytin + H2O => biotin + lysine  (nucleus)
   Genes: BTD Closed in the default model.

2. MAR07663, EC 3.5.1.12
   biocytin + H2O => biotin + lysine  (extracellular)
   Genes: BTD

3. MAR07661, EC 3.5.1.12
   biocytin + H2O => biotin + lysine  (cytosol)
   Genes: BTD

4. MAR07668, EC 6.3.4.9, 6.3.4.10, 6.3.4.11, 6.3.4.15
   ATP + biotin + H+ => biotinyl-5-AMP + PPi  (cytosol)
   Genes: HLCS

5. MAR07670, EC 6.3.4.9, 6.3.4.10, 6.3.4.11, 6.3.4.15
   apoC-lys + biotinyl-5-AMP => AMP + apoC-lys_btn + H+  (cytosol)
   Genes: HLCS

6. MAR07671, EC 3.4.-.-
   apoC-lys_btn + H2O => MAM00185c + biocytin  (cytosol)

7. MAR07669
   MAM00185c + lysine => apoC-lys + H+ + H2O  (cytosol)

8. MAR07672, EC 6.3.4.14
   apoC-lys_btn + ATP + HCO3- => ADP + carboxybiotin-carboxyl-carrier + H+ + Pi  (cytosol)
   Genes: ACACB or ACACA Closed in the default model.

9. MAR07673, EC 6.4.1.2
   acetyl-CoA + carboxybiotin-carboxyl-carrier => apoC-lys_btn + malonyl-CoA  (cytosol)
   Genes: ACACB or ACACA Closed in the default model.

10. Apocarboxylase Formation, Mitochondrial
   lysine + MAM00185m => H+ + H2O + apoC-lys  (mitochondria)

11. Holocarboxylase Synthestase (Biotin Protein Ligase), Mitochondrial, EC 3.5.1.12
   apoC-lys + biotinyl-5-AMP => AMP + H+ + apoC-lys_btn  (mitochondria)
   Genes: HLCS

12. Proteolysis of ApoC-Lys-Biotin, Mitochondrial
   H2O + apoC-lys_btn => MAM00185m + biocytin  (mitochondria)

13. Biotinidase (Biotin), Mitochondrial, EC 3.5.1.12
   H2O + biocytin => lysine + biotin  (mitochondria)
   Genes: BTD
   Evidence: PMID 12459313, 15059618

14. Biotin-[Acetyl Coenzyme A-Carboxylase] Ligase, Mitochondrial, EC 6.3.4.15
   ATP + H+ + biotin => PPi + biotinyl-5-AMP  (mitochondria)
   Genes: HLCS
   Evidence: PMID 12459313, 7842009